A KEGG organism pathway
Organism: Thermus thermophilus HB27 (Prokaryotes > Bacteria > Deinococcota > Thermus)
The steps and any description are KEGG's general ones. This genome's genes are matched to them by orthology.

Reaction sequence 1:
1) Pyruvate => (S)-2-Acetolactate. (S)-2-Acetolactate + CO2 <=> 2 Pyruvate (R00226, EC 2.2.1.6). Catalysed by acetolactate synthase I/II/III large subunit: TT_C0852; acetolactate synthase I/III small subunit: TT_C0851.
2) (S)-2-Acetolactate <=> 3-Hydroxy-3-methyl-2-oxobutanoic acid (R05071, EC 1.1.1.86). Catalysed by ketol-acid reductoisomerase: TT_C0850.
3) 3-Hydroxy-3-methyl-2-oxobutanoic acid => (R)-2,3-Dihydroxy-3-methylbutanoate. (R)-2,3-Dihydroxy-3-methylbutanoate + NADP+ <=> 3-Hydroxy-3-methyl-2-oxobutanoic acid + NADPH + H+ (R04440, EC 1.1.1.86). Catalysed by ketol-acid reductoisomerase: TT_C0850.
* Alternative to steps 2-3: (S)-2-Acetolactate => (R)-2,3-Dihydroxy-3-methylbutanoate. (R)-2,3-Dihydroxy-3-methylbutanoate + NADP+ <=> (S)-2-Acetolactate + NADPH + H+ (R04439, EC 1.1.1.86). Catalysed by ketol-acid reductoisomerase: TT_C0850.
4) (R)-2,3-Dihydroxy-3-methylbutanoate => 3-Methyl-2-oxobutanoic acid. (R)-2,3-Dihydroxy-3-methylbutanoate <=> 3-Methyl-2-oxobutanoic acid + H2O (R04441, EC 4.2.1.9). Catalysed by dihydroxy-acid dehydratase: TT_C0871.
5) 3-Methyl-2-oxobutanoic acid <=> L-Valine. L-Valine + 2-Oxoglutarate <=> 3-Methyl-2-oxobutanoic acid + L-Glutamate (R01214, EC 2.6.1.42). Catalysed by branched-chain amino acid aminotransferase: TT_C1870.
6) New starting compound: 2-Oxobutanoate => (S)-2-Aceto-2-hydroxybutanoate. Pyruvate + 2-Oxobutanoate <=> (S)-2-Aceto-2-hydroxybutanoate + CO2 (R08648, EC 2.2.1.6). Catalysed by acetolactate synthase I/II/III large subunit: TT_C0852; acetolactate synthase I/III small subunit: TT_C0851.
7) (S)-2-Aceto-2-hydroxybutanoate <=> (R)-3-Hydroxy-3-methyl-2-oxopentanoate (R05069, EC 1.1.1.86). Catalysed by ketol-acid reductoisomerase: TT_C0850.
8) (R)-3-Hydroxy-3-methyl-2-oxopentanoate => (R)-2,3-Dihydroxy-3-methylpentanoate. (R)-2,3-Dihydroxy-3-methylpentanoate + NADP+ <=> (R)-3-Hydroxy-3-methyl-2-oxopentanoate + NADPH + H+ (R05068, EC 1.1.1.86). Catalysed by ketol-acid reductoisomerase: TT_C0850.
9) (R)-2,3-Dihydroxy-3-methylpentanoate => (S)-3-Methyl-2-oxopentanoic acid. (R)-2,3-Dihydroxy-3-methylpentanoate <=> (S)-3-Methyl-2-oxopentanoic acid + H2O (R05070, EC 4.2.1.9). Catalysed by dihydroxy-acid dehydratase: TT_C0871.
10) (S)-3-Methyl-2-oxopentanoic acid <=> L-Isoleucine. L-Isoleucine + 2-Oxoglutarate <=> (S)-3-Methyl-2-oxopentanoic acid + L-Glutamate (R02199, EC 2.6.1.42). Catalysed by branched-chain amino acid aminotransferase: TT_C1870.

Reaction sequence 2:
1) 5-Phospho-alpha-D-ribose 1-diphosphate => 1-(5-Phospho-D-ribosyl)-ATP. 1-(5-Phospho-D-ribosyl)-ATP + Diphosphate <=> ATP + 5-Phospho-alpha-D-ribose 1-diphosphate (R01071, EC 2.4.2.17). Catalysed by ATP phosphoribosyltransferase: TT_C1866; ATP phosphoribosyltransferase regulatory subunit: TT_C1865.
2) 1-(5-Phospho-D-ribosyl)-ATP => Phosphoribosyl-AMP. 1-(5-Phospho-D-ribosyl)-ATP + H2O <=> Phosphoribosyl-AMP + Diphosphate (R04035, EC 3.6.1.31). Catalysed by phosphoribosyl-AMP cyclohydrolase / phosphoribosyl-ATP pyrophosphohydrolase: TT_C1080.
3) Phosphoribosyl-AMP => 5-(5-Phospho-D-ribosylaminoformimino)-1-(5-phosphoribosyl)-imidazole-4-carboxamide. Phosphoribosyl-AMP + H2O <=> 5-(5-Phospho-D-ribosylaminoformimino)-1-(5-phosphoribosyl)-imidazole-4-carboxamide (R04037, EC 3.5.4.19). Catalysed by phosphoribosyl-AMP cyclohydrolase / phosphoribosyl-ATP pyrophosphohydrolase: TT_C1080.
4) 5-(5-Phospho-D-ribosylaminoformimino)-1-(5-phosphoribosyl)-imidazole-4-carboxamide <=> N-(5'-Phospho-D-1'-ribulosylformimino)-5-amino-1-(5''-phospho-D-ribosyl)-4-imidazolecarboxamide (R04640, EC 5.3.1.16). Catalysed by phosphoribosylformimino-5-aminoimidazole carboxamide ribotide isomerase: TT_C0801.
5) N-(5'-Phospho-D-1'-ribulosylformimino)-5-amino-1-(5''-phospho-D-ribosyl)-4-imidazolecarboxamide => D-erythro-1-(Imidazol-4-yl)glycerol 3-phosphate. N-(5'-Phospho-D-1'-ribulosylformimino)-5-amino-1-(5''-phospho-D-ribosyl)-4-imidazolecarboxamide + L-Glutamine <=> D-erythro-1-(Imidazol-4-yl)glycerol 3-phosphate + 1-(5'-Phosphoribosyl)-5-amino-4-imidazolecarboxamide + L-Glutamate (R04558, EC 4.3.2.10). Catalysed by imidazole glycerol-phosphate synthase subunit HisF: hisF (TT_C1079); imidazole glycerol-phosphate synthase subunit HisH: hisH (TT_C0062).
6) D-erythro-1-(Imidazol-4-yl)glycerol 3-phosphate => 3-(Imidazol-4-yl)-2-oxopropyl phosphate. D-erythro-1-(Imidazol-4-yl)glycerol 3-phosphate <=> 3-(Imidazol-4-yl)-2-oxopropyl phosphate + H2O (R03457, EC 4.2.1.19). Catalysed by imidazoleglycerol-phosphate dehydratase: TT_C0061.
7) 3-(Imidazol-4-yl)-2-oxopropyl phosphate => L-Histidinol phosphate. L-Histidinol phosphate + 2-Oxoglutarate <=> 3-(Imidazol-4-yl)-2-oxopropyl phosphate + L-Glutamate (R03243, EC 2.6.1.9). Catalysed by histidinol-phosphate aminotransferase: TT_C0060, TT_P0022.
8) L-Histidinol phosphate => L-Histidinol. L-Histidinol phosphate + H2O <=> L-Histidinol + Orthophosphate (R03013, EC 3.1.3.15). Catalysed by histidinol-phosphatase (PHP family): TT_C1652.
9) L-Histidinol => L-Histidinal. L-Histidinol + NAD+ <=> L-Histidinal + NADH + H+ (R03012, EC 1.1.1.23). Catalysed by histidinol dehydrogenase: TT_C0370.
10) L-Histidinal => L-Histidine. L-Histidinal + H2O + NAD+ <=> L-Histidine + NADH + H+ (R01163, EC 1.1.1.23). Catalysed by histidinol dehydrogenase: TT_C0370.

Reaction sequence 3:
1) Chorismate => Anthranilate. Chorismate + Ammonia <=> Anthranilate + Pyruvate + H2O (R00985, EC 4.1.3.27). Catalysed by anthranilate synthase component I: TT_C1493; anthranilate synthase component II: TT_C1492. Alternatively: Chorismate + L-Glutamine <=> Anthranilate + Pyruvate + L-Glutamate (R00986, EC 4.1.3.27). Catalysed by anthranilate synthase component I: TT_C1493; anthranilate synthase component II: TT_C1492.
2) Anthranilate => N-(5-Phospho-D-ribosyl)anthranilate. N-(5-Phospho-D-ribosyl)anthranilate + Diphosphate <=> Anthranilate + 5-Phospho-alpha-D-ribose 1-diphosphate (R01073, EC 2.4.2.18). Catalysed by anthranilate phosphoribosyltransferase: TT_C1491.
3) N-(5-Phospho-D-ribosyl)anthranilate <=> 1-(2-Carboxyphenylamino)-1-deoxy-D-ribulose 5-phosphate (R03509, EC 5.3.1.24). Catalysed by phosphoribosylanthranilate isomerase: TT_C1929.
4) 1-(2-Carboxyphenylamino)-1-deoxy-D-ribulose 5-phosphate => Indoleglycerol phosphate. 1-(2-Carboxyphenylamino)-1-deoxy-D-ribulose 5-phosphate <=> Indoleglycerol phosphate + CO2 + H2O (R03508, EC 4.1.1.48). Catalysed by indole-3-glycerol phosphate synthase: TT_C0800.
5) Indoleglycerol phosphate => L-Tryptophan. L-Serine + Indoleglycerol phosphate <=> L-Tryptophan + D-Glyceraldehyde 3-phosphate + H2O (R02722, EC 4.2.1.20). Catalysed by tryptophan synthase alpha chain: TT_C0729; tryptophan synthase beta chain: TT_C0730.

Reaction sequence 4:
1) Glycerone phosphate <=> D-Glyceraldehyde 3-phosphate. D-Glyceraldehyde 3-phosphate <=> Glycerone phosphate (R01015, EC 5.3.1.1). Catalysed by triosephosphate isomerase (TIM): TT_C0581.
2) D-Glyceraldehyde 3-phosphate <=> 3-Phospho-D-glyceroyl phosphate. D-Glyceraldehyde 3-phosphate + Orthophosphate + NAD+ <=> 3-Phospho-D-glyceroyl phosphate + NADH + H+ (R01061, EC 1.2.1.12). Catalysed by glyceraldehyde 3-phosphate dehydrogenase (phosphorylating): TT_C0549.
3) 3-Phospho-D-glyceroyl phosphate <=> 3-Phospho-D-glycerate. ATP + 3-Phospho-D-glycerate <=> ADP + 3-Phospho-D-glyceroyl phosphate (R01512, EC 2.7.2.3). Catalysed by phosphoglycerate kinase: TT_C0550.
4) 3-Phospho-D-glycerate <=> 2-Phospho-D-glycerate. 2-Phospho-D-glycerate <=> 3-Phospho-D-glycerate (R01518, EC 5.4.2.12). Catalysed by 2,3-bisphosphoglycerate-independent phosphoglycerate mutase: TT_C1888.
5) 2-Phospho-D-glycerate <=> Phosphoenolpyruvate. 2-Phospho-D-glycerate <=> Phosphoenolpyruvate + H2O (R00658, EC 4.2.1.11). Catalysed by enolase 1/2/3: TT_C1610.
6) Phosphoenolpyruvate => Pyruvate. ATP + Pyruvate <=> ADP + Phosphoenolpyruvate (R00200, EC 2.7.1.40). Catalysed by pyruvate kinase: TT_C1611.

Reaction sequence 5:
1) L-Aspartate => 4-Phospho-L-aspartate. ATP + L-Aspartate <=> ADP + 4-Phospho-L-aspartate (R00480, EC 2.7.2.4). Catalysed by aspartate kinase: TT_C0166.
2) 4-Phospho-L-aspartate => L-Aspartate 4-semialdehyde. L-Aspartate 4-semialdehyde + Orthophosphate + NADP+ <=> 4-Phospho-L-aspartate + NADPH + H+ (R02291, EC 1.2.1.11). Catalysed by aspartate-semialdehyde dehydrogenase: TT_C0177.
3) L-Aspartate 4-semialdehyde => L-Homoserine. L-Homoserine + NAD+ <=> L-Aspartate 4-semialdehyde + NADH + H+ (R01773, EC 1.1.1.3). Catalysed by homoserine dehydrogenase: TT_C0115. Alternatively: L-Homoserine + NADP+ <=> L-Aspartate 4-semialdehyde + NADPH + H+ (R01775, EC 1.1.1.3). Catalysed by homoserine dehydrogenase: TT_C0115.
4) L-Homoserine => O-Phospho-L-homoserine. ATP + L-Homoserine <=> ADP + O-Phospho-L-homoserine (R01771, EC 2.7.1.39). Catalysed by homoserine kinase: TT_C1028.
5) O-Phospho-L-homoserine => L-Threonine. O-Phospho-L-homoserine + H2O <=> L-Threonine + Orthophosphate (R01466, EC 4.2.3.1). Catalysed by threonine synthase: TT_C0117.

Reaction sequence 6:
1) L-2-Aminoadipate => LysW-gamma-L-alpha-aminoadipate. L-2-Aminoadipate + alpha-Aminoadipate carrier protein LysW + ATP <=> LysW-gamma-L-alpha-aminoadipate + ADP + Orthophosphate (R09775, EC 6.3.2.43). Catalysed by [lysine-biosynthesis-protein LysW]---L-2-aminoadipate ligase: TT_C1543.
2) LysW-gamma-L-alpha-aminoadipate => LysW-gamma-L-alpha-aminoadipyl 6-phosphate. LysW-gamma-L-alpha-aminoadipate + ATP <=> LysW-gamma-L-alpha-aminoadipyl 6-phosphate + ADP (R09776, EC 2.7.2.17). Catalysed by [amino group carrier protein]-L-2-aminoadipate/L-glutamate 6-kinase: TT_C1541.
3) LysW-gamma-L-alpha-aminoadipyl 6-phosphate => LysW-gamma-L-alpha-aminoadipate 6-semialdehyde. LysW-gamma-L-alpha-aminoadipyl 6-phosphate + NADPH + H+ <=> LysW-gamma-L-alpha-aminoadipate 6-semialdehyde + NADP+ + Orthophosphate (R09777, EC 1.2.1.103). Catalysed by [amino group carrier protein]-6-phospho-L-2-aminoadipate/5-phospho-L-glutamate reductase: TT_C1542.
4) LysW-gamma-L-alpha-aminoadipate 6-semialdehyde => LysW-gamma-L-lysine. LysW-gamma-L-alpha-aminoadipate 6-semialdehyde + L-Glutamate <=> LysW-gamma-L-lysine + 2-Oxoglutarate (R09778, EC 2.6.1.118). Catalysed by [amino-group carrier protein]-gamma-(L-lysyl/L-ornithyl)-L-glutamate aminotransferase: TT_C1393.
5) LysW-gamma-L-lysine => L-Lysine. LysW-gamma-L-lysine + H2O <=> L-Lysine + alpha-Aminoadipate carrier protein LysW (R09779, EC 3.5.1.130). Catalysed by [amino group carrier protein]-lysine/ornithine hydrolase: TT_C1396.

Reaction sequence 7:
1) 2-Oxoglutarate + Acetyl-CoA => (R)-2-Hydroxybutane-1,2,4-tricarboxylate. Acetyl-CoA + H2O + 2-Oxoglutarate <=> (R)-2-Hydroxybutane-1,2,4-tricarboxylate + CoA (R00271, EC 2.3.3.14). Catalysed by homocitrate synthase: TT_C1550.
2) (R)-2-Hydroxybutane-1,2,4-tricarboxylate => (Z)-But-1-ene-1,2,4-tricarboxylate. (R)-2-Hydroxybutane-1,2,4-tricarboxylate <=> (Z)-But-1-ene-1,2,4-tricarboxylate + H2O (R03444, EC 4.2.1.114). Catalysed by methanogen homoaconitase large subunit: TT_C1547; methanogen homoaconitase small subunit: TT_C1546.
3) (Z)-But-1-ene-1,2,4-tricarboxylate => Homoisocitrate. Homoisocitrate <=> (Z)-But-1-ene-1,2,4-tricarboxylate + H2O (R04371, EC 4.2.1.114). Catalysed by methanogen homoaconitase large subunit: TT_C1547; methanogen homoaconitase small subunit: TT_C1546.
* Alternative to steps 2-3: (R)-2-Hydroxybutane-1,2,4-tricarboxylate <=> Homoisocitrate (R09720, EC 4.2.1.114). Catalysed by methanogen homoaconitase large subunit: TT_C1547; methanogen homoaconitase small subunit: TT_C1546.
4) Homoisocitrate => 2-Oxoadipate. Homoisocitrate + NAD+ <=> 2-Oxoadipate + CO2 + NADH + H+ (R01934, EC 1.1.1.87). Catalysed by homoisocitrate dehydrogenase: TT_C1012.

Reaction sequence 8:
1) D-Fructose 6-phosphate + D-Glyceraldehyde 3-phosphate <=> D-Erythrose 4-phosphate + D-Xylulose 5-phosphate (R01067, EC 2.2.1.1). Catalysed by transketolase: TT_C1896.
2) D-Erythrose 4-phosphate + D-Fructose 6-phosphate <=> Sedoheptulose 7-phosphate + D-Glyceraldehyde 3-phosphate. Sedoheptulose 7-phosphate + D-Glyceraldehyde 3-phosphate <=> D-Erythrose 4-phosphate + D-Fructose 6-phosphate (R08575, EC 2.2.1.2). Catalysed by transaldolase: TT_C0701.
3) Sedoheptulose 7-phosphate + D-Glyceraldehyde 3-phosphate <=> D-Ribose 5-phosphate + D-Xylulose 5-phosphate (R01641, EC 2.2.1.1). Catalysed by transketolase: TT_C1896.
4) D-Xylulose 5-phosphate <=> D-Ribulose 5-phosphate. D-Ribulose 5-phosphate <=> D-Xylulose 5-phosphate (R01529, EC 5.1.3.1). Catalysed by ribulose-phosphate 3-epimerase: TT_C1898.
5) D-Ribulose 5-phosphate <=> D-Ribose 5-phosphate. D-Ribose 5-phosphate <=> D-Ribulose 5-phosphate (R01056, EC 5.3.1.6). Catalysed by ribose 5-phosphate isomerase A: TT_C0932.

Reaction sequence 9:
1) Oxaloacetate + Acetyl-CoA => Citrate. Citrate + CoA <=> Acetyl-CoA + H2O + Oxaloacetate (R00351, EC 2.3.3.1, 2.3.3.5). Catalysed by citrate synthase: TT_C0978.
2) Citrate => Isocitrate. Citrate <=> cis-Aconitate + H2O (R01325, EC 4.2.1.3). Catalysed by aconitate hydratase: TT_C0374. Then: Isocitrate <=> cis-Aconitate + H2O (R01900, EC 4.2.1.3). Catalysed by aconitate hydratase: TT_C0374. Alternatively: Citrate <=> Isocitrate (R01324, EC 4.2.1.3). Catalysed by aconitate hydratase: TT_C0374.
3) Isocitrate => 2-Oxoglutarate. Isocitrate + NADP+ <=> Oxalosuccinate + NADPH + H+ (R01899, EC 1.1.1.42). Catalysed by isocitrate dehydrogenase: TT_C1172. Then: Oxalosuccinate <=> 2-Oxoglutarate + CO2 (R00268, EC 1.1.1.42). Catalysed by isocitrate dehydrogenase: TT_C1172. Alternatively: Isocitrate + NADP+ <=> 2-Oxoglutarate + CO2 + NADPH + H+ (R00267, EC 1.1.1.42). Catalysed by isocitrate dehydrogenase: TT_C1172.

Reaction sequence 10:
1) L-Glutamate => L-Glutamyl 5-phosphate. ATP + L-Glutamate <=> ADP + L-Glutamyl 5-phosphate (R00239, EC 2.7.2.11). Catalysed by glutamate 5-kinase: TT_C1563.
2) L-Glutamyl 5-phosphate => L-Glutamate 5-semialdehyde. L-Glutamate 5-semialdehyde + Orthophosphate + NADP+ <=> L-Glutamyl 5-phosphate + NADPH + H+ (R03313, EC 1.2.1.41). Catalysed by glutamate-5-semialdehyde dehydrogenase: TT_C1564.
3) L-Glutamate 5-semialdehyde => (S)-1-Pyrroline-5-carboxylate. L-Glutamate 5-semialdehyde <=> (S)-1-Pyrroline-5-carboxylate + H2O (R03314). Non-enzymatic.
4) (S)-1-Pyrroline-5-carboxylate => L-Proline. L-Proline + NADP+ <=> (S)-1-Pyrroline-5-carboxylate + NADPH + H+ (R01251, EC 1.5.1.2). Catalysed by pyrroline-5-carboxylate reductase: TT_C0500.

Reaction sequence 11:
1) Carbamoyl phosphate + L-Ornithine => L-Citrulline. Carbamoyl phosphate + L-Ornithine <=> Orthophosphate + L-Citrulline (R01398, EC 2.1.3.3). Catalysed by ornithine carbamoyltransferase: TT_C0838.
2) L-Citrulline + L-Aspartate => N-(L-Arginino)succinate. ATP + L-Citrulline + L-Aspartate <=> AMP + Diphosphate + N-(L-Arginino)succinate (R01954, EC 6.3.4.5). Catalysed by argininosuccinate synthase: TT_C1701.
3) N-(L-Arginino)succinate => L-Arginine + Fumarate. N-(L-Arginino)succinate <=> Fumarate + L-Arginine (R01086, EC 4.3.2.1). Catalysed by argininosuccinate lyase: TT_C1702.

Reaction sequence 12 (genes listed for only part of it):
1) L-Aspartate => 4-Phospho-L-aspartate. Reaction R00480 (TT_C0166), as in step 1 of reaction sequence 5.
2) 4-Phospho-L-aspartate => L-Aspartate 4-semialdehyde. Reaction R02291 (TT_C0177), as in step 2 of reaction sequence 5.
3) L-Aspartate 4-semialdehyde => L-Homoserine. Reaction R01773 (TT_C0115), as in step 3 of reaction sequence 5. Alternatively: Reaction R01775 (TT_C0115), as in step 3 of reaction sequence 5.
4) L-Homoserine => O-Succinyl-L-homoserine. Succinyl-CoA + L-Homoserine <=> CoA + O-Succinyl-L-homoserine (R01777, EC 2.3.1.46). Catalysed by homoserine O-acetyltransferase/O-succinyltransferase: TT_C0407.
5) O-Succinyl-L-homoserine => L-Cystathionine. Reaction R03260. No gene is listed for this step.
6) From the product of step 3: L-Homoserine => O-Phospho-L-homoserine. Reaction R01771 (TT_C1028), as in step 4 of reaction sequence 5.
7) O-Phospho-L-homoserine => L-Cystathionine. Reaction R13363. No gene is listed for this step.
8) L-Cystathionine => L-Homocysteine. L-Cystathionine + H2O <=> L-Homocysteine + Ammonia + Pyruvate (R01286, EC 4.4.1.13). Catalysed by cysteine-S-conjugate beta-lyase: TT_C1256.
9) L-Homocysteine => L-Methionine. 5-Methyltetrahydrofolate + L-Homocysteine <=> Tetrahydrofolate + L-Methionine (R00946, EC 2.1.1.13). Catalysed by 5-methyltetrahydrofolate--homocysteine methyltransferase: TT_C0253.

Reaction sequence 13 (genes listed for only part of it):
1) Phosphoenolpyruvate + D-Erythrose 4-phosphate => 2-Dehydro-3-deoxy-D-arabino-heptonate 7-phosphate. Phosphoenolpyruvate + D-Erythrose 4-phosphate + H2O <=> 2-Dehydro-3-deoxy-D-arabino-heptonate 7-phosphate + Orthophosphate (R01826, EC 2.5.1.54). Catalysed by 3-deoxy-7-phosphoheptulonate synthase: TT_C0448; 3-deoxy-7-phosphoheptulonate synthase / chorismate mutase: TT_C0020.
2) 2-Dehydro-3-deoxy-D-arabino-heptonate 7-phosphate => 3-Dehydroquinate. 2-Dehydro-3-deoxy-D-arabino-heptonate 7-phosphate <=> 3-Dehydroquinate + Orthophosphate (R03083, EC 4.2.3.4). Catalysed by 3-dehydroquinate synthase: TT_C1020.
3) 3-Dehydroquinate => 3-Dehydroshikimate. 3-Dehydroquinate <=> 3-Dehydroshikimate + H2O (R03084, EC 4.2.1.10). Catalysed by 3-dehydroquinate dehydratase II: TT_C0989.
4) 3-Dehydroshikimate => Shikimate. Reaction R02413. No gene is listed for this step.
5) Shikimate => Shikimate 3-phosphate. ATP + Shikimate <=> ADP + Shikimate 3-phosphate (R02412, EC 2.7.1.71). Catalysed by shikimate kinase: TT_C1019.
6) Shikimate 3-phosphate => 5-O-(1-Carboxyvinyl)-3-phosphoshikimate. Phosphoenolpyruvate + Shikimate 3-phosphate <=> Orthophosphate + 5-O-(1-Carboxyvinyl)-3-phosphoshikimate (R03460, EC 2.5.1.19). Catalysed by 3-phosphoshikimate 1-carboxyvinyltransferase: TT_C0088.
7) 5-O-(1-Carboxyvinyl)-3-phosphoshikimate => Chorismate. 5-O-(1-Carboxyvinyl)-3-phosphoshikimate <=> Chorismate + Orthophosphate (R01714, EC 4.2.3.5). Catalysed by chorismate synthase: TT_C0518, TT_C1018.

Reaction sequence 14 (genes listed for only part of it):
1) L-Glutamate => N-Acetyl-L-glutamate. Acetyl-CoA + L-Glutamate <=> CoA + N-Acetyl-L-glutamate (R00259, EC 2.3.1.1). Catalysed by amino-acid N-acetyltransferase: TT_C1703; glutamate N-acetyltransferase / amino-acid N-acetyltransferase: TT_C0835.
2) N-Acetyl-L-glutamate => N-Acetyl-L-glutamate 5-phosphate. ATP + N-Acetyl-L-glutamate <=> ADP + N-Acetyl-L-glutamate 5-phosphate (R02649, EC 2.7.2.8). Catalysed by acetylglutamate kinase: TT_C1586.
3) N-Acetyl-L-glutamate 5-phosphate => N-Acetyl-L-glutamate 5-semialdehyde. N-Acetyl-L-glutamate 5-semialdehyde + Orthophosphate + NADP+ <=> N-Acetyl-L-glutamate 5-phosphate + NADPH + H+ (R03443, EC 1.2.1.38). Catalysed by N-acetyl-gamma-glutamyl-phosphate reductase: TT_C0836.
4) N-Acetyl-L-glutamate 5-semialdehyde => N-Acetylornithine. Reaction R02283. No gene is listed for this step.
5) N-Acetylornithine => L-Ornithine. N-Acetylornithine + L-Glutamate <=> L-Ornithine + N-Acetyl-L-glutamate (R02282, EC 2.3.1.35). Catalysed by glutamate N-acetyltransferase / amino-acid N-acetyltransferase: TT_C0835.

Reaction sequence 15 (genes listed for only part of it):
1) L-Glutamate => LysW-L-glutamate. Reaction R10929. No gene is listed for this step.
2) LysW-L-glutamate => LysW-L-glutamyl 5-phosphate. LysW-L-glutamate + ATP <=> LysW-L-glutamyl 5-phosphate + ADP (R10930, EC 2.7.2.19). Catalysed by [amino group carrier protein]-L-2-aminoadipate/L-glutamate 6-kinase: TT_C1541.
3) LysW-L-glutamyl 5-phosphate => LysW-L-glutamate 5-semialdehyde. LysW-L-glutamyl 5-phosphate + NADPH + H+ <=> LysW-L-glutamate 5-semialdehyde + NADP+ + Orthophosphate (R10931, EC 1.2.1.106). Catalysed by [amino group carrier protein]-6-phospho-L-2-aminoadipate/5-phospho-L-glutamate reductase: TT_C1542.
4) LysW-L-glutamate 5-semialdehyde => LysW-L-ornithine. LysW-L-glutamate 5-semialdehyde + L-Glutamate <=> LysW-L-ornithine + 2-Oxoglutarate (R10932, EC 2.6.1.-). Catalysed by [amino-group carrier protein]-gamma-(L-lysyl/L-ornithyl)-L-glutamate aminotransferase: TT_C1393.
5) LysW-L-ornithine => L-Ornithine. LysW-L-ornithine + H2O <=> L-Ornithine + alpha-Aminoadipate carrier protein LysW (R10933, EC 3.5.1.132). Catalysed by [amino group carrier protein]-lysine/ornithine hydrolase: TT_C1396.

Reaction sequence 16 (genes listed for only part of it):
1) Pyruvate => (R)-2-Methylmalate. Reaction R07399. No gene is listed for this step.
2) (R)-2-Methylmalate => 2-Methylmaleate. (R)-2-Methylmalate <=> 2-Methylmaleate + H2O (R03896, EC 4.2.1.35). Catalysed by 3-isopropylmalate/(R)-2-methylmalate dehydratase large subunit: TT_C0865; 3-isopropylmalate/(R)-2-methylmalate dehydratase small subunit: TT_C0866.
3) 2-Methylmaleate => D-erythro-3-Methylmalate. 2-Methylmaleate + H2O <=> D-erythro-3-Methylmalate (R03898, EC 4.2.1.35). Catalysed by 3-isopropylmalate/(R)-2-methylmalate dehydratase large subunit: TT_C0865; 3-isopropylmalate/(R)-2-methylmalate dehydratase small subunit: TT_C0866.
4) D-erythro-3-Methylmalate => 2-Oxobutanoate. 2-Oxobutanoate + CO2 + NADH + H+ <=> D-erythro-3-Methylmalate + NAD+ (R00994, EC 1.1.1.85). Catalysed by 3-isopropylmalate dehydrogenase: TT_C0867.

Reaction sequence 17 (genes listed for only part of it):
1) 3-Phospho-D-glycerate <=> 3-Phosphonooxypyruvate. 3-Phospho-D-glycerate + NAD+ <=> 3-Phosphonooxypyruvate + NADH + H+ (R01513, EC 1.1.1.95). Catalysed by D-3-phosphoglycerate dehydrogenase / 2-oxoglutarate reductase: TT_C0586.
2) 3-Phosphonooxypyruvate <=> O-Phospho-L-serine. Reaction R04173. No gene is listed for this step.
3) O-Phospho-L-serine => L-Serine. O-Phospho-L-serine + H2O <=> L-Serine + Orthophosphate (R00582, EC 3.1.3.3). Catalysed by phosphoserine phosphatase: TT_C1695.

Reaction sequence 18 (genes listed for only part of it):
1) D-Ribulose 5-phosphate + Formaldehyde <=> D-arabino-Hex-3-ulose 6-phosphate. Reaction R05338. No gene is listed for this step.
2) D-arabino-Hex-3-ulose 6-phosphate <=> D-Fructose 6-phosphate. Reaction R05339. No gene is listed for this step.
3) D-Fructose 6-phosphate <=> D-Fructose 1,6-bisphosphate. ATP + D-Fructose 6-phosphate <=> ADP + D-Fructose 1,6-bisphosphate (R00756, EC 2.7.1.11). Catalysed by 6-phosphofructokinase 1: TT_C1597.
4) D-Fructose 1,6-bisphosphate <=> D-Glyceraldehyde 3-phosphate. D-Fructose 1,6-bisphosphate <=> Glycerone phosphate + D-Glyceraldehyde 3-phosphate (R01068, EC 4.1.2.13). Catalysed by fructose 1,6-bisphosphate aldolase/phosphatase: TT_C0616; fructose-bisphosphate aldolase, class II: TT_C1414.

Further reactions:
* L-Aspartate 4-semialdehyde => (2S,4S)-4-Hydroxy-2,3,4,5-tetrahydrodipicolinate. L-Aspartate 4-semialdehyde + Pyruvate <=> (2S,4S)-4-Hydroxy-2,3,4,5-tetrahydrodipicolinate + H2O (R10147, EC 4.3.3.7). Catalysed by 4-hydroxy-tetrahydrodipicolinate synthase: TT_C0591.
* L-Threonine => 2-Oxobutanoate. L-Threonine <=> 2-Oxobutanoate + Ammonia (R00996, EC 4.3.1.19). Catalysed by threonine dehydratase: TT_C1708.
* L-Methionine => S-Adenosyl-L-methionine. Orthophosphate + Diphosphate + S-Adenosyl-L-methionine <=> ATP + L-Methionine + H2O (R00177, EC 2.5.1.6). Catalysed by S-adenosylmethionine synthetase: TT_C1279.
* S-Ribosyl-L-homocysteine => L-Homocysteine. S-Ribosyl-L-homocysteine <=> (S)-4,5-Dihydroxypentane-2,3-dione + L-Homocysteine (R01291, EC 4.4.1.21). Catalysed by S-ribosylhomocysteine lyase: luxS (TT_C1186).
* L-Arginine => L-Ornithine + Urea. L-Arginine + H2O <=> L-Ornithine + Urea (R00551, EC 3.5.3.1). Catalysed by arginase: TT_C1132.
* Chorismate <=> Prephenate (R01715, EC 5.4.99.5). Catalysed by chorismate mutase: TT_C0514; 3-deoxy-7-phosphoheptulonate synthase / chorismate mutase: TT_C0020.
* Phenylpyruvate => L-Phenylalanine. L-Phenylalanine + 2-Oxoglutarate <=> Phenylpyruvate + L-Glutamate (R00694, EC 2.6.1.1, 2.6.1.9). Catalysed by aspartate aminotransferase: TT_C1960; histidinol-phosphate aminotransferase: TT_C0060, TT_P0022.
* 3-(4-Hydroxyphenyl)pyruvate => L-Tyrosine. L-Tyrosine + 2-Oxoglutarate <=> 3-(4-Hydroxyphenyl)pyruvate + L-Glutamate (R00734, EC 2.6.1.1, 2.6.1.9). Catalysed by aspartate aminotransferase: TT_C1960; histidinol-phosphate aminotransferase: TT_C0060, TT_P0022.
* O-Acetyl-L-serine + Hydrogen sulfide => L-Cysteine. O-Acetyl-L-serine + Hydrogen sulfide <=> L-Cysteine + Acetate (R00897, EC 2.5.1.47). Catalysed by cysteine synthase: TT_C1636.
* D-Ribose 5-phosphate => 5-Phospho-alpha-D-ribose 1-diphosphate. ATP + D-Ribose 5-phosphate <=> AMP + 5-Phospho-alpha-D-ribose 1-diphosphate (R01049, EC 2.7.6.1). Catalysed by ribose-phosphate pyrophosphokinase: TT_C1184, TT_C1274.
* 3-Methyl-2-oxobutanoic acid => alpha-Isopropylmalate. alpha-Isopropylmalate + CoA <=> Acetyl-CoA + 3-Methyl-2-oxobutanoic acid + H2O (R01213, EC 2.3.3.13). Catalysed by 2-isopropylmalate synthase: TT_C0847, TT_C0849.
* alpha-Isopropylmalate => (2R,3S)-3-Isopropylmalate. (2R,3S)-3-Isopropylmalate <=> alpha-Isopropylmalate (R10170, EC 4.2.1.33). Catalysed by 3-isopropylmalate/(R)-2-methylmalate dehydratase large subunit: TT_C0865; 3-isopropylmalate/(R)-2-methylmalate dehydratase small subunit: TT_C0866.
* (2R,3S)-3-Isopropylmalate => 4-Methyl-2-oxopentanoate. (2R,3S)-3-Isopropylmalate + NAD+ <=> 4-Methyl-2-oxopentanoate + CO2 + NADH + H+ (R10052, EC 1.1.1.85). Catalysed by 3-isopropylmalate dehydrogenase: TT_C0867.
* L-Aspartate <=> Oxaloacetate. L-Aspartate + 2-Oxoglutarate <=> Oxaloacetate + L-Glutamate (R00355, EC 2.6.1.1). Catalysed by aspartate aminotransferase: TT_C1960.
* L-Aspartate => L-Asparagine. ATP + L-Aspartate + L-Glutamine + H2O <=> AMP + Diphosphate + L-Asparagine + L-Glutamate (R00578, EC 6.3.5.4). Catalysed by asparagine synthase (glutamine-hydrolysing): TT_C0282.
* L-Glutamate => L-Glutamine. ATP + L-Glutamate + Ammonia <=> ADP + Orthophosphate + L-Glutamine (R00253, EC 6.3.1.2). Catalysed by glutamine synthetase: TT_C0965.
* L-Glutamine => L-Glutamate. 2 L-Glutamate + NADP+ <=> L-Glutamine + 2-Oxoglutarate + NADPH + H+ (R00114, EC 1.4.1.13). Catalysed by glutamate synthase (NADPH) large chain: TT_C1104.
* L-Threonine <=> Glycine. L-Threonine <=> Glycine + Acetaldehyde (R00751, EC 4.1.2.48). Catalysed by threonine aldolase: TT_C0397.
* Glycine <=> L-Serine. 5,10-Methylenetetrahydrofolate + Glycine + H2O <=> Tetrahydrofolate + L-Serine (R00945, EC 2.1.2.1). Catalysed by glycine hydroxymethyltransferase: TT_C1160.
* L-Serine => Pyruvate. L-Serine <=> Pyruvate + Ammonia (R00220, EC 4.3.1.17, 4.3.1.19). Catalysed by L-serine dehydratase: TT_C0387, TT_C0667; threonine dehydratase: TT_C1708.
* (S)-1-Pyrroline-5-carboxylate => L-Proline. L-Proline + NAD+ <=> (S)-1-Pyrroline-5-carboxylate + NADH + H+ (R01248, EC 1.5.1.2). Catalysed by pyrroline-5-carboxylate reductase: TT_C0500.
* O-Phospho-L-serine => L-Cysteine. O-Phospho-L-serine + Hydrogen sulfide <=> L-Cysteine + Orthophosphate (R07274, EC 2.5.1.47). Catalysed by cysteine synthase: TT_C1636.
* L-Histidinol => L-Histidine. L-Histidinol + 2 NAD+ + H2O <=> L-Histidine + 2 NADH + 2 H+ (R01158, EC 1.1.1.23). Catalysed by histidinol dehydrogenase: TT_C0370.
* L-Leucine <=> 4-Methyl-2-oxopentanoate. L-Leucine + 2-Oxoglutarate <=> 4-Methyl-2-oxopentanoate + L-Glutamate (R01090, EC 2.6.1.42). Catalysed by branched-chain amino acid aminotransferase: TT_C1870.

This pathway is Biosynthesis of amino acids - Thermus thermophilus HB27.
KEGG pathway tth01230
Class: Pathway map

This map presents a modular architecture of the biosynthesis pathways of twenty amino acids, which may be viewed as consisting of the core part and its extensions. The core part is the KEGG module for conversion of three-carbon compounds from glyceraldehyde-3P to pyruvate, together with the pathways around serine and glycine. This KEGG module is the most conserved one in the KEGG MODULE database and is found in almost all the completely sequenced genomes. The extensions are the pathways containing the reaction modules RM001, RM033, RM032, and RM002 for biosynthesis of branched-chain amino acids (left) and basic amino acids (bottom), and the pathways for biosynthesis of histidine and aromatic amino acids (top right). It is interesting to note that the so-called essential amino acids that cannot be synthesized in human and other organisms generally appear in these extensions. Furthermore, the bottom extension of basic amino acids appears to be most divergent containing multiple pathways for lysine biosynthesis and multiple gene sets for arginine biosynthesis.

Modules complete in this genome:
* Valine/isoleucine biosynthesis, pyruvate => valine / 2-oxobutanoate => isoleucine (M00019)
* Tryptophan biosynthesis, chorismate => tryptophan (M00023)
* Histidine biosynthesis, PRPP => histidine (M00026)
* Lysine biosynthesis, mediated by LysW, 2-aminoadipate => lysine (M00031)
* Citrate cycle, first carbon oxidation, oxaloacetate => 2-oxoglutarate (M00010)
* Glycolysis, core module involving three-carbon compounds (M00002)
* PRPP biosynthesis, ribose-5P => PRPP (M00005)
* Lysine biosynthesis, 2-oxoglutarate => 2-oxoadipate (M00433)
* Pentose phosphate pathway, non-oxidative phase, fructose-6P => ribose-5P (M00007)
* Proline biosynthesis, glutamate => proline (M00015)
* Threonine biosynthesis, aspartate => homoserine => threonine (M00018)
* Isoleucine biosynthesis, threonine => 2-oxobutanoate => isoleucine (M00570)
* Leucine biosynthesis, 2-oxoisovalerate => 2-oxoisocaproate (M00432)
* Arginine biosynthesis, ornithine => arginine (M00844)
